Reactions with no subsystem in an organism or community that the file does not name (part 65 of 453)
Subsystem of ATLASmodel_new (apachecolab/GEM-Generation-Pipeline), a genome-scale metabolic model of an organism or community that the file does not name. It holds 133845 reactions.

14004. R7830
   NADPH + Ammonia + H+ + Methyloxaloacetate <=> H2O + NADP+|NADP|Nicotinamideadenine dinucleotide phosphate|beta-Nicotinamideadenine dinucleotide phosphate|TPN|Triphosphopyridinenucleotide| + L-threo-3-Methylaspartate

14005. R11693
   NADH|DPNH|Reducednicotinamide adenine dinucleotide| + Oxygen + H+ + L-threo-3-Methylaspartate <=> H2O + NAD+|NAD|Nicotinamideadenine dinucleotide|DPN|Diphosphopyridinenucleotide|Nadide| + L-Aspartate + Formaldehyde

14006. R7277
   NADH|DPNH|Reducednicotinamide adenine dinucleotide| + Ammonia + H+ + 2-Dehydro-D-galactonate <=> H2O + NAD+|NAD|Nicotinamideadenine dinucleotide|DPN|Diphosphopyridinenucleotide|Nadide| + 2-Amino-2-deoxy-D-gluconate

14007. R7835
   NADPH + Ammonia + H+ + 2-Dehydro-D-galactonate <=> H2O + NADP+|NADP|Nicotinamideadenine dinucleotide phosphate|beta-Nicotinamideadenine dinucleotide phosphate|TPN|Triphosphopyridinenucleotide| + 2-Amino-2-deoxy-D-gluconate

14008. R8841
   H2O + Oxygen + 2-Amino-2-deoxy-D-gluconate <=> Ammonia + Hydrogen peroxide|H2O2|Oxydol| + 2-Dehydro-D-galactonate

14009. R7705
   H2O + NADP+|NADP|Nicotinamideadenine dinucleotide phosphate|beta-Nicotinamideadenine dinucleotide phosphate|TPN|Triphosphopyridinenucleotide| + N-Acetyl-D-glucosaminate <=> NADPH + H+ + 2-Dehydro-D-galactonate + Acetamide

14010. R10372
   Hydrogen peroxide|H2O2|Oxydol| + Copper gluconate <=> 2 H2O + D-Gluconic acid + 2-Dehydro-D-galactonate

14011. R10369
   Hydrogen peroxide|H2O2|Oxydol| + Copper gluconate <=> 2 H2O + D-Gluconic acid + Sodium glucuronate

14012. R10390
   Hydrogen peroxide|H2O2|Oxydol| + Ferric gluconate <=> 2 H2O + 2 D-Gluconic acid + Sodium glucuronate

14013. R10545
   Hydrogen peroxide|H2O2|Oxydol| + D-Gluconic acid <=> 2 H2O + Sodium glucuronate

14014. R10740
   Hydrogen peroxide|H2O2|Oxydol| + Calcium gluconate <=> 2 H2O + D-Gluconic acid + Sodium glucuronate

14015. R13760
   NADPH + Oxygen + H+ + 5-Deoxy-D-glucuronate <=> H2O + NADP+|NADP|Nicotinamideadenine dinucleotide phosphate|beta-Nicotinamideadenine dinucleotide phosphate|TPN|Triphosphopyridinenucleotide| + Sodium glucuronate

14016. R14065
   NADPH + Oxygen + H+ + Sodium glucuronate <=> H2O + NADP+|NADP|Nicotinamideadenine dinucleotide phosphate|beta-Nicotinamideadenine dinucleotide phosphate|TPN|Triphosphopyridinenucleotide| + D-Glucarate

14017. R1357
   NADPH + H+ + 6-Oxocyclohex-1-ene-1-carbonyl-CoA <=> NADP+|NADP|Nicotinamideadenine dinucleotide phosphate|beta-Nicotinamideadenine dinucleotide phosphate|TPN|Triphosphopyridinenucleotide| + 6-Hydroxycyclohex-1-ene-1-carbonyl-CoA

14018. R6355
   NADPH + H+ + 6-Hydroxycyclohex-1-ene-1-carbonyl-CoA <=> NADP+|NADP|Nicotinamideadenine dinucleotide phosphate|beta-Nicotinamideadenine dinucleotide phosphate|TPN|Triphosphopyridinenucleotide| + 2-Hydroxycyclohexane-1-carboxyl-CoA

14019. R1359
   NADPH + H+ + p-Tolualdehyde <=> NADP+|NADP|Nicotinamideadenine dinucleotide phosphate|beta-Nicotinamideadenine dinucleotide phosphate|TPN|Triphosphopyridinenucleotide| + 4-Methylbenzyl alcohol

14020. R10727
   Hydrogen peroxide|H2O2|Oxydol| + 4-Methylbenzyl alcohol <=> 2 H2O + p-Tolualdehyde

14021. R15044
   NADH|DPNH|Reducednicotinamide adenine dinucleotide| + Oxygen + H+ + p-Tolualdehyde <=> H2O + NAD+|NAD|Nicotinamideadenine dinucleotide|DPN|Diphosphopyridinenucleotide|Nadide| + Toluate

14022. R16756
   NADH|DPNH|Reducednicotinamide adenine dinucleotide| + Oxygen + H+ + Toluate <=> H2O + NAD+|NAD|Nicotinamideadenine dinucleotide|DPN|Diphosphopyridinenucleotide|Nadide| + 4-Methylsalicylate

14023. R17071
   NADPH + Oxygen + H+ + 4-Methylsalicylate <=> H2O + NADP+|NADP|Nicotinamideadenine dinucleotide phosphate|beta-Nicotinamideadenine dinucleotide phosphate|TPN|Triphosphopyridinenucleotide| + CO2 + 4-Methylcatechol

14024. R12928
   NADPH + Oxygen + H+ + 4-Methylcatechol <=> H2O + NADP+|NADP|Nicotinamideadenine dinucleotide phosphate|beta-Nicotinamideadenine dinucleotide phosphate|TPN|Triphosphopyridinenucleotide| + 2,4,5-Trihydroxytoluene

14025. R15048
   NADH|DPNH|Reducednicotinamide adenine dinucleotide| + Oxygen + H+ + 4-Methylcatechol <=> H2O + NAD+|NAD|Nicotinamideadenine dinucleotide|DPN|Diphosphopyridinenucleotide|Nadide| + 2,4,5-Trihydroxytoluene

14026. R17727
   NADPH + Oxygen + H+ + 4-Chloro-2-methylphenol <=> NADP+|NADP|Nicotinamideadenine dinucleotide phosphate|beta-Nicotinamideadenine dinucleotide phosphate|TPN|Triphosphopyridinenucleotide| + Cl- + 2,4,5-Trihydroxytoluene

14027. R18765
   2 NADPH + Oxygen + H+ + 4-Methyl-5-nitrocatechol <=> H2O + 2 NADP+|NADP|Nicotinamideadenine dinucleotide phosphate|beta-Nicotinamideadenine dinucleotide phosphate|TPN|Triphosphopyridinenucleotide| + Nitrite + 2,4,5-Trihydroxytoluene

14028. R19726
   2 NADPH + Oxygen + 2 H+ + 4-Methyl-5-nitrocatechol <=> H2O + 2 NADP+|NADP|Nicotinamideadenine dinucleotide phosphate|beta-Nicotinamideadenine dinucleotide phosphate|TPN|Triphosphopyridinenucleotide| + Nitrite + 2,4,5-Trihydroxytoluene

14029. R21229
   4a-Hydroxytetrahydrobiopterin + 2,4,5-Trihydroxytoluene <=> Oxygen + Tetrahydrobiopterin + 4-Methylcatechol

14030. R20805
   Oxygen + Tetrahydrobiopterin + 2,4-Dihydroxybenzophenone <=> 2,4,6-Trihydroxybenzophenone + 4a-Hydroxytetrahydrobiopterin

14031. R20806
   Oxygen + Tetrahydrobiopterin + 2-Chlorophenol <=> 3-Chlorocatechol + 4a-Hydroxytetrahydrobiopterin

14032. R20807
   Oxygen + Tetrahydrobiopterin + 2-Chlorophenol <=> Chlorohydroquinone + 4a-Hydroxytetrahydrobiopterin

14033. R20809
   Oxygen + Tetrahydrobiopterin + 4-Hydroxybenzophenone <=> 4,4'-Dihydroxybenzophenone + 4a-Hydroxytetrahydrobiopterin

14034. R18372
   2 NADPH + Oxygen + H+ + 4,4'-Dihydroxybenzophenone <=> H2O + 2 NADP+|NADP|Nicotinamideadenine dinucleotide phosphate|beta-Nicotinamideadenine dinucleotide phosphate|TPN|Triphosphopyridinenucleotide| + Hydroquinone + 4-Hydroxybenzaldehyde

14035. R18084
   2 NADPH + Oxygen + H+ + 4'-Hydroxyacetophenone <=> H2O + 2 NADP+|NADP|Nicotinamideadenine dinucleotide phosphate|beta-Nicotinamideadenine dinucleotide phosphate|TPN|Triphosphopyridinenucleotide| + Acetaldehyde + Hydroquinone

14036. R18374
   2 NADPH + Oxygen + H+ + 4-Hydroxybenzophenone <=> H2O + 2 NADP+|NADP|Nicotinamideadenine dinucleotide phosphate|beta-Nicotinamideadenine dinucleotide phosphate|TPN|Triphosphopyridinenucleotide| + Aromatic aldehyde + Hydroquinone

14037. R14350
   NADPH + Oxygen + H+ + Aromatic aldehyde <=> H2O + NADP+|NADP|Nicotinamideadenine dinucleotide phosphate|beta-Nicotinamideadenine dinucleotide phosphate|TPN|Triphosphopyridinenucleotide| + Salicylaldehyde

14038. R12860
   NADPH + Oxygen + H+ + Salicylaldehyde <=> H2O + NADP+|NADP|Nicotinamideadenine dinucleotide phosphate|beta-Nicotinamideadenine dinucleotide phosphate|TPN|Triphosphopyridinenucleotide| + Salicylate

14039. R1360
   NADP+|NADP|Nicotinamideadenine dinucleotide phosphate|beta-Nicotinamideadenine dinucleotide phosphate|TPN|Triphosphopyridinenucleotide| + Chloral hydrate <=> NADPH + H+ + Trichloroacetate

14040. R1993
   H2O + NADP+|NADP|Nicotinamideadenine dinucleotide phosphate|beta-Nicotinamideadenine dinucleotide phosphate|TPN|Triphosphopyridinenucleotide| + Chloral <=> NADPH + H+ + Trichloroacetate

14041. R10728
   Hydrogen peroxide|H2O2|Oxydol| + Chloral hydrate <=> 2 H2O + Trichloroacetate

14042. R13585
   NADPH + Oxygen + H+ + Chloral <=> H2O + NADP+|NADP|Nicotinamideadenine dinucleotide phosphate|beta-Nicotinamideadenine dinucleotide phosphate|TPN|Triphosphopyridinenucleotide| + Trichloroacetate

14043. R1361
   NADPH + H+ + Acetophenone <=> NADP+|NADP|Nicotinamideadenine dinucleotide phosphate|beta-Nicotinamideadenine dinucleotide phosphate|TPN|Triphosphopyridinenucleotide| + 1-Phenylethanol

14044. R10729
   Hydrogen peroxide|H2O2|Oxydol| + 1-Phenylethanol <=> 2 H2O + Acetophenone

14045. R1646
   3-Oxo-3-phenylpropanoate <=> CO2 + Acetophenone

14046. R7763
   H2O + NADP+|NADP|Nicotinamideadenine dinucleotide phosphate|beta-Nicotinamideadenine dinucleotide phosphate|TPN|Triphosphopyridinenucleotide| + 1-Phenylethylamine <=> NADPH + Ammonia + H+ + Acetophenone

14047. R14516
   NADPH + Oxygen + H+ + Acetophenone <=> H2O + NADP+|NADP|Nicotinamideadenine dinucleotide phosphate|beta-Nicotinamideadenine dinucleotide phosphate|TPN|Triphosphopyridinenucleotide| + 2-Hydroxyacetophenone

14048. R15091
   NADH|DPNH|Reducednicotinamide adenine dinucleotide| + Oxygen + H+ + Acetophenone <=> H2O + NAD+|NAD|Nicotinamideadenine dinucleotide|DPN|Diphosphopyridinenucleotide|Nadide| + 2-Hydroxyacetophenone

14049. R7278
   H2O + NAD+|NAD|Nicotinamideadenine dinucleotide|DPN|Diphosphopyridinenucleotide|Nadide| + Dopamine <=> NADH|DPNH|Reducednicotinamide adenine dinucleotide| + Ammonia + H+ + 3,4-Dihydroxyphenylacetaldehyde

14050. R7836
   H2O + NADP+|NADP|Nicotinamideadenine dinucleotide phosphate|beta-Nicotinamideadenine dinucleotide phosphate|TPN|Triphosphopyridinenucleotide| + Dopamine <=> NADPH + Ammonia + H+ + 3,4-Dihydroxyphenylacetaldehyde

14051. R11496
   NADH|DPNH|Reducednicotinamide adenine dinucleotide| + Oxygen + H+ + Coryneine <=> H2O + NAD+|NAD|Nicotinamideadenine dinucleotide|DPN|Diphosphopyridinenucleotide|Nadide| + Trimethylamine + 3,4-Dihydroxyphenylacetaldehyde

14052. R7285
   H2O + NAD+|NAD|Nicotinamideadenine dinucleotide|DPN|Diphosphopyridinenucleotide|Nadide| + 6-Acetamido-3-aminohexanoate <=> NADH|DPNH|Reducednicotinamide adenine dinucleotide| + Ammonia + H+ + 6-Acetamido-3-oxohexanoate

14053. R7843
   H2O + NADP+|NADP|Nicotinamideadenine dinucleotide phosphate|beta-Nicotinamideadenine dinucleotide phosphate|TPN|Triphosphopyridinenucleotide| + 6-Acetamido-3-aminohexanoate <=> NADPH + Ammonia + H+ + 6-Acetamido-3-oxohexanoate

14054. R8851
   H2O + Oxygen + 6-Acetamido-3-aminohexanoate <=> Ammonia + Hydrogen peroxide|H2O2|Oxydol| + 6-Acetamido-3-oxohexanoate

14055. R8840
   H2O + Oxygen + (S)-4-Amino-5-oxopentanoate <=> Ammonia + Hydrogen peroxide|H2O2|Oxydol| + 4,5-Dioxopentanoate

14056. R14749
   H2O + NADP+|NADP|Nicotinamideadenine dinucleotide phosphate|beta-Nicotinamideadenine dinucleotide phosphate|TPN|Triphosphopyridinenucleotide| + 2-Oxoglutarate <=> NADPH + Oxygen + H+ + 4,5-Dioxopentanoate

14057. R16367
   NADH|DPNH|Reducednicotinamide adenine dinucleotide| + Oxygen + H+ + 4,5-Dioxopentanoate <=> H2O + NAD+|NAD|Nicotinamideadenine dinucleotide|DPN|Diphosphopyridinenucleotide|Nadide| + 2-Oxoglutarate

14058. R8193
   NADP+|NADP|Nicotinamideadenine dinucleotide phosphate|beta-Nicotinamideadenine dinucleotide phosphate|TPN|Triphosphopyridinenucleotide| + 2-Oxoglutarate + L-2-Aminoadipate <=> NADPH + H+ + 3-Oxoadipate + 2-Oxoglutaramate

14059. R8194
   NADP+|NADP|Nicotinamideadenine dinucleotide phosphate|beta-Nicotinamideadenine dinucleotide phosphate|TPN|Triphosphopyridinenucleotide| + L-2-Aminoadipate + Dihydrolipoate <=> NADPH + H+ + Dihydrolipoamide + 3-Oxoadipate

14060. R3185
   NADP+|NADP|Nicotinamideadenine dinucleotide phosphate|beta-Nicotinamideadenine dinucleotide phosphate|TPN|Triphosphopyridinenucleotide| + Dihydrolipoamide + 3-Methylbutanal <=> NADPH + S-(3-Methylbutanoyl)-dihydrolipoamide

14061. R28098
   CoA|CoenzymeA|CoA-SH| + S-(3-Methylbutanoyl)-dihydrolipoamide <=> Dihydrolipoamide + 3-Methylbutanoyl-CoA

14062. R11681
   NADH|DPNH|Reducednicotinamide adenine dinucleotide| + Oxygen + H+ + 3-Methylbutanoyl-CoA <=> H2O + NAD+|NAD|Nicotinamideadenine dinucleotide|DPN|Diphosphopyridinenucleotide|Nadide| + Formaldehyde + Butanoyl-CoA

14063. R11627
   NADH|DPNH|Reducednicotinamide adenine dinucleotide| + Oxygen + H+ + 2-Methylbutanoyl-CoA <=> H2O + NAD+|NAD|Nicotinamideadenine dinucleotide|DPN|Diphosphopyridinenucleotide|Nadide| + Formaldehyde + Butanoyl-CoA

14064. R14179
   NADPH + Oxygen + H+ + Butanoyl-CoA <=> H2O + NADP+|NADP|Nicotinamideadenine dinucleotide phosphate|beta-Nicotinamideadenine dinucleotide phosphate|TPN|Triphosphopyridinenucleotide| + 4-Hydroxybutyryl-CoA

14065. R1362
   NADPH + H+ + 2-Methylbenzaldehyde <=> NADP+|NADP|Nicotinamideadenine dinucleotide phosphate|beta-Nicotinamideadenine dinucleotide phosphate|TPN|Triphosphopyridinenucleotide| + 2-Methylbenzyl alcohol

14066. R10730
   Hydrogen peroxide|H2O2|Oxydol| + 2-Methylbenzyl alcohol <=> 2 H2O + 2-Methylbenzaldehyde

14067. R12987
   NADPH + Oxygen + H+ + 2-Methylbenzaldehyde <=> H2O + NADP+|NADP|Nicotinamideadenine dinucleotide phosphate|beta-Nicotinamideadenine dinucleotide phosphate|TPN|Triphosphopyridinenucleotide| + o-Toluate

14068. R12551
   NADP+|NADP|Nicotinamideadenine dinucleotide phosphate|beta-Nicotinamideadenine dinucleotide phosphate|TPN|Triphosphopyridinenucleotide| + 1,2-Dihydroxy-6-methylcyclohexa-3,5-dienecarboxylate <=> NADPH + Oxygen + H+ + o-Toluate

14069. R12988
   NADPH + Oxygen + H+ + o-Toluate <=> H2O + NADP+|NADP|Nicotinamideadenine dinucleotide phosphate|beta-Nicotinamideadenine dinucleotide phosphate|TPN|Triphosphopyridinenucleotide| + 6-Methylsalicylate

14070. R14796
   H2O + NADP+|NADP|Nicotinamideadenine dinucleotide phosphate|beta-Nicotinamideadenine dinucleotide phosphate|TPN|Triphosphopyridinenucleotide| + Orsellinate <=> NADPH + Oxygen + H+ + 6-Methylsalicylate

14071. R15111
   NADH|DPNH|Reducednicotinamide adenine dinucleotide| + Oxygen + H+ + o-Toluate <=> H2O + NAD+|NAD|Nicotinamideadenine dinucleotide|DPN|Diphosphopyridinenucleotide|Nadide| + 6-Methylsalicylate

14072. R16929
   H2O + NAD+|NAD|Nicotinamideadenine dinucleotide|DPN|Diphosphopyridinenucleotide|Nadide| + Orsellinate <=> NADH|DPNH|Reducednicotinamide adenine dinucleotide| + Oxygen + H+ + 6-Methylsalicylate

14073. R18251
   2 NADPH + Oxygen + H+ + Esmeraldin B <=> H2O + 2 NADP+|NADP|Nicotinamideadenine dinucleotide phosphate|beta-Nicotinamideadenine dinucleotide phosphate|TPN|Triphosphopyridinenucleotide| + 6-Methylsalicylate + Esmeraldic acid

14074. R18252
   2 NADPH + Oxygen + H+ + Saphenamycin <=> H2O + 2 NADP+|NADP|Nicotinamideadenine dinucleotide phosphate|beta-Nicotinamideadenine dinucleotide phosphate|TPN|Triphosphopyridinenucleotide| + 6-Methylsalicylate + Saphenic acid

14075. R19258
   2 NADPH + Oxygen + H+ + 6-Methylsalicylate <=> H2O + 2 NADP+|NADP|Nicotinamideadenine dinucleotide phosphate|beta-Nicotinamideadenine dinucleotide phosphate|TPN|Triphosphopyridinenucleotide| + Formate + 2,3-Dihydroxytoluene

14076. R18351
   2 NADPH + Oxygen + H+ + 3-Methylsalicylaldehyde <=> H2O + 2 NADP+|NADP|Nicotinamideadenine dinucleotide phosphate|beta-Nicotinamideadenine dinucleotide phosphate|TPN|Triphosphopyridinenucleotide| + Formaldehyde + 2,3-Dihydroxytoluene

14077. R18352
   2 NADPH + Oxygen + H+ + 3-Methylsalicylate <=> H2O + 2 NADP+|NADP|Nicotinamideadenine dinucleotide phosphate|beta-Nicotinamideadenine dinucleotide phosphate|TPN|Triphosphopyridinenucleotide| + Formate + 2,3-Dihydroxytoluene

14078. R21040
   Oxygen + Tetrahydrobiopterin + o-Cresol <=> 2,3-Dihydroxytoluene + 4a-Hydroxytetrahydrobiopterin

14079. R20810
   Oxygen + Tetrahydrobiopterin + 4-Hydroxybenzophenone <=> 2,4-Dihydroxybenzophenone + 4a-Hydroxytetrahydrobiopterin

14080. R13564
   NADPH + Oxygen + H+ + 4-Hydroxybenzophenone <=> H2O + NADP+|NADP|Nicotinamideadenine dinucleotide phosphate|beta-Nicotinamideadenine dinucleotide phosphate|TPN|Triphosphopyridinenucleotide| + 2,4-Dihydroxybenzophenone

14081. R15731
   NADH|DPNH|Reducednicotinamide adenine dinucleotide| + Oxygen + H+ + 2,4-Dihydroxybenzophenone <=> H2O + NAD+|NAD|Nicotinamideadenine dinucleotide|DPN|Diphosphopyridinenucleotide|Nadide| + 2,4,6-Trihydroxybenzophenone

14082. R7287
   NADH|DPNH|Reducednicotinamide adenine dinucleotide| + Ammonia + H+ + S-(4-Bromophenyl)-mercaptopyruvate <=> H2O + NAD+|NAD|Nicotinamideadenine dinucleotide|DPN|Diphosphopyridinenucleotide|Nadide| + S-(4-Bromophenyl)-L-cysteine

14083. R7291
   H2O + NAD+|NAD|Nicotinamideadenine dinucleotide|DPN|Diphosphopyridinenucleotide|Nadide| + D-Lysopine <=> NADH|DPNH|Reducednicotinamide adenine dinucleotide| + L-Alanine + H+ + 6-Amino-2-oxohexanoate

14084. R7494
   H2O + NADP+|NADP|Nicotinamideadenine dinucleotide phosphate|beta-Nicotinamideadenine dinucleotide phosphate|TPN|Triphosphopyridinenucleotide| + N2-Acetyl-L-lysine <=> NADPH + H+ + 6-Amino-2-oxohexanoate + Acetamide

14085. R7849
   H2O + NADP+|NADP|Nicotinamideadenine dinucleotide phosphate|beta-Nicotinamideadenine dinucleotide phosphate|TPN|Triphosphopyridinenucleotide| + D-Lysopine <=> NADPH + L-Alanine + H+ + 6-Amino-2-oxohexanoate

14086. R8858
   H2O + Oxygen + D-Lysopine <=> Hydrogen peroxide|H2O2|Oxydol| + L-Alanine + 6-Amino-2-oxohexanoate

14087. R9138
   H2O + Oxygen + N2-Acetyl-L-lysine <=> Hydrogen peroxide|H2O2|Oxydol| + 6-Amino-2-oxohexanoate + Acetamide

14088. R11869
   Oxygen + 6-Amino-2-oxohexanoate + Sulfoacetate <=> CO2 + Glyoxylate + Sulfite + 5-Aminopentanoate

14089. R8208
   NADP+|NADP|Nicotinamideadenine dinucleotide phosphate|beta-Nicotinamideadenine dinucleotide phosphate|TPN|Triphosphopyridinenucleotide| + L-2-Aminoadipate + 5-Hydroxypentanoate <=> NADPH + H+ + 5-Aminopentanoate + 3-Oxoadipate

14090. R8321
   NADP+|NADP|Nicotinamideadenine dinucleotide phosphate|beta-Nicotinamideadenine dinucleotide phosphate|TPN|Triphosphopyridinenucleotide| + 5-Hydroxypentanoate + (S)-4-Amino-5-oxopentanoate <=> NADPH + H+ + 5-Aminopentanoate + 2,5-Dioxopentanoate

14091. R11935
   Oxygen + 6-Amino-2-oxohexanoate + Alkanesulfonate <=> CO2 + Aldehyde + Sulfite + 5-Aminopentanoate

14092. R12001
   Oxygen + 6-Amino-2-oxohexanoate + L-Homocysteic acid <=> CO2 + Sulfite + 5-Aminopentanoate + L-Aspartate 4-semialdehyde

14093. R12067
   Oxygen + 6-Amino-2-oxohexanoate + (R)-2,3-Dihydroxypropane-1-sulfonate <=> CO2 + Sulfite + 5-Aminopentanoate + D-Glyceraldehyde

14094. R12133
   Oxygen + 6-Amino-2-oxohexanoate + Sulfoquinovose <=> CO2 + Sulfite + 5-Aminopentanoate + D-galacto-Hexodialdose

14095. R12120
   Oxygen + 2-Oxohexanoic acid + Sulfoquinovose <=> CO2 + Sulfite + Pentanoate + D-galacto-Hexodialdose

14096. R12124
   Oxygen + 3-Carboxy-cis,cis-muconate + Sulfoquinovose <=> CO2 + Sulfite + D-galacto-Hexodialdose + 3-Hydroxy-cis,cis-muconate

14097. R12125
   Oxygen + 3-(4-Hydroxyphenyl)pyruvate + Sulfoquinovose <=> CO2 + Sulfite + 4-Hydroxyphenylacetate + D-galacto-Hexodialdose

14098. R12126
   Oxygen + 4-Methylthio-2-oxobutanoic acid + Sulfoquinovose <=> CO2 + Sulfite + D-galacto-Hexodialdose + 3-(Methylthio)propanoate

14099. R12128
   Oxygen + Maleylpyruvate + Sulfoquinovose <=> CO2 + Sulfite + 2-Maleylacetate + D-galacto-Hexodialdose

14100. R11864
   Oxygen + Maleylpyruvate + Sulfoacetate <=> CO2 + Glyoxylate + Sulfite + 2-Maleylacetate

14101. R11930
   Oxygen + Maleylpyruvate + Alkanesulfonate <=> CO2 + Aldehyde + Sulfite + 2-Maleylacetate

14102. R11996
   Oxygen + Maleylpyruvate + L-Homocysteic acid <=> CO2 + Sulfite + L-Aspartate 4-semialdehyde + 2-Maleylacetate

14103. R12062
   Oxygen + Maleylpyruvate + (R)-2,3-Dihydroxypropane-1-sulfonate <=> CO2 + Sulfite + D-Glyceraldehyde + 2-Maleylacetate

14104. R12194
   Oxygen + Taurine + Maleylpyruvate <=> CO2 + Sulfite + 2-Maleylacetate + Aminoacetaldehyde

14105. R12260
   Oxygen + L-Cysteate + Maleylpyruvate <=> CO2 + Sulfite + 2-Maleylacetate + 2-Aminomalonate semialdehyde

14106. R12392
   Oxygen + Maleylpyruvate + 3-Aminopropanesulfonate <=> CO2 + Sulfite + 2-Maleylacetate + 3-Aminopropanal

14107. R12458
   Oxygen + Maleylpyruvate + 2-Hydroxyethanesulfonate <=> CO2 + Sulfite + Glycolaldehyde + 2-Maleylacetate

14108. R17089
   NADPH + Oxygen + H+ + Maleylpyruvate <=> H2O + NADP+|NADP|Nicotinamideadenine dinucleotide phosphate|beta-Nicotinamideadenine dinucleotide phosphate|TPN|Triphosphopyridinenucleotide| + CO2 + 2-Maleylacetate

14109. R17262
   NADH|DPNH|Reducednicotinamide adenine dinucleotide| + Oxygen + H+ + Maleylpyruvate <=> H2O + NAD+|NAD|Nicotinamideadenine dinucleotide|DPN|Diphosphopyridinenucleotide|Nadide| + CO2 + 2-Maleylacetate

14110. R19178
   2 NADPH + Oxygen + H+ + Maleylpyruvate <=> H2O + 2 NADP+|NADP|Nicotinamideadenine dinucleotide phosphate|beta-Nicotinamideadenine dinucleotide phosphate|TPN|Triphosphopyridinenucleotide| + Formate + 2-Maleylacetate

14111. R19184
   2 NADPH + Oxygen + H+ + 2-Maleylacetate <=> H2O + 2 NADP+|NADP|Nicotinamideadenine dinucleotide phosphate|beta-Nicotinamideadenine dinucleotide phosphate|TPN|Triphosphopyridinenucleotide| + Malonate + Acrylic acid

14112. R16530
   NADH|DPNH|Reducednicotinamide adenine dinucleotide| + Oxygen + H+ + 3-Oxopropanoate <=> H2O + NAD+|NAD|Nicotinamideadenine dinucleotide|DPN|Diphosphopyridinenucleotide|Nadide| + Malonate

14113. R7296
   H2O + NAD+|NAD|Nicotinamideadenine dinucleotide|DPN|Diphosphopyridinenucleotide|Nadide| + D-Octopine <=> NADH|DPNH|Reducednicotinamide adenine dinucleotide| + L-Alanine + H+ + 5-Guanidino-2-oxopentanoate

14114. R7406
   H2O + NADP+|NADP|Nicotinamideadenine dinucleotide phosphate|beta-Nicotinamideadenine dinucleotide phosphate|TPN|Triphosphopyridinenucleotide| + L-N2-(2-Carboxyethyl)arginine <=> NADPH + H+ + beta-Alanine + 5-Guanidino-2-oxopentanoate

14115. R7671
   H2O + NADP+|NADP|Nicotinamideadenine dinucleotide phosphate|beta-Nicotinamideadenine dinucleotide phosphate|TPN|Triphosphopyridinenucleotide| + L-Arginine <=> NADPH + Ammonia + H+ + 5-Guanidino-2-oxopentanoate

14116. R7796
   H2O + NADP+|NADP|Nicotinamideadenine dinucleotide phosphate|beta-Nicotinamideadenine dinucleotide phosphate|TPN|Triphosphopyridinenucleotide| + N-Benzoyl-D-arginine <=> NADPH + H+ + 5-Guanidino-2-oxopentanoate + Benzamide

14117. R7851
   H2O + NADP+|NADP|Nicotinamideadenine dinucleotide phosphate|beta-Nicotinamideadenine dinucleotide phosphate|TPN|Triphosphopyridinenucleotide| + alpha-N-Substituted L-arginine <=> NADPH + H+ + Amine + 5-Guanidino-2-oxopentanoate

14118. R7854
   H2O + NADP+|NADP|Nicotinamideadenine dinucleotide phosphate|beta-Nicotinamideadenine dinucleotide phosphate|TPN|Triphosphopyridinenucleotide| + D-Octopine <=> NADPH + L-Alanine + H+ + 5-Guanidino-2-oxopentanoate

14119. R8860
   H2O + Oxygen + alpha-N-Substituted L-arginine <=> Hydrogen peroxide|H2O2|Oxydol| + Amine + 5-Guanidino-2-oxopentanoate

14120. R8844
   H2O + Oxygen + N-Acetyl-D-mannosaminolactone <=> Hydrogen peroxide|H2O2|Oxydol| + Acetamide + 2-Dehydro-D-glucono-1,5-lactone

14121. R8846
   H2O + Oxygen + N-(Carboxymethyl)-D-alanine <=> Hydrogen peroxide|H2O2|Oxydol| + L-Alanine + Glyoxylate

14122. R8847
   H2O + Oxygen + N-Acyl-D-mannosaminolactone <=> Hydrogen peroxide|H2O2|Oxydol| + Amide + 2-Dehydro-D-glucono-1,5-lactone

14123. R8959
   H2O + Oxygen + N-Acyl-D-glutamate <=> 2-Oxoglutarate + Hydrogen peroxide|H2O2|Oxydol| + Amide

14124. R10021
   H2O + FAD + N-Acylglycine <=> Glyoxylate + Amide + FADH2

14125. R10035
   H2O + FAD + N6-Acyl-L-lysine <=> Amide + FADH2 + L-2-Aminoadipate 6-semialdehyde

14126. R10047
   H2O + FAD + N5-Acyl-L-ornithine <=> Amide + L-Glutamate 5-semialdehyde + FADH2

14127. R10008
   Urea + L-Glutamate 5-semialdehyde + FADH2 <=> H2O + FAD + L-Citrulline

14128. R19264
   2 NADPH + Oxygen + H+ + L-Citrulline ester <=> H2O + 2 NADP+|NADP|Nicotinamideadenine dinucleotide phosphate|beta-Nicotinamideadenine dinucleotide phosphate|TPN|Triphosphopyridinenucleotide| + Alcohol + L-Citrulline

14129. R27365
   Orthophosphate + N-Acetyl-L-citrulline <=> Acetyl phosphate + L-Citrulline

14130. R27335
   Orthophosphate + 4-(beta-Acetylaminoethyl)imidazole <=> Acetyl phosphate + Histamine

14131. R27338
   Orthophosphate + N-Acetyl-L-2-amino-6-oxopimelate <=> Acetyl phosphate + L-2-Amino-6-oxoheptanedioate

14132. R27339
   Orthophosphate + 6-Acetamido-2-oxohexanoate <=> Acetyl phosphate + 6-Amino-2-oxohexanoate

14133. R27342
   Orthophosphate + S-Substituted N-acetyl-L-cysteine <=> Acetyl phosphate + S-Alkyl-L-cysteine

14134. R10898
   Hydrogen peroxide|H2O2|Oxydol| + L-Cysteine + Alkane <=> 2 H2O + S-Alkyl-L-cysteine

14135. R41684
   S-Acetyldihydrolipoamide + S-Alkyl-L-cysteine <=> Dihydrolipoamide + S-Substituted N-acetyl-L-cysteine

14136. R10882
   Hydrogen peroxide|H2O2|Oxydol| + Alkane + Acetylcysteine <=> 2 H2O + S-Substituted N-acetyl-L-cysteine

14137. R41803
   S-Alkyl-L-cysteine + [Dihydrolipoyllysine-residue acetyltransferase] S-acetyldihydrolipoyllysine <=> Dihydrolipoylprotein + S-Substituted N-acetyl-L-cysteine

14138. R30608
   L-Homoserine + [Dihydrolipoyllysine-residue succinyltransferase] S-succinyldihydrolipoyllysine <=> O-Succinyl-L-homoserine + Dihydrolipoylprotein

14139. R30609
   L-Homoserine + [Dihydrolipoyllysine-residue acetyltransferase] S-acetyldihydrolipoyllysine <=> O-Acetyl-L-homoserine + Dihydrolipoylprotein

14140. R30815
   N-Acetylneuraminate + [Dihydrolipoyllysine-residue acetyltransferase] S-acetyldihydrolipoyllysine <=> Dihydrolipoylprotein + N-Acetyl-7-O-acetylneuraminate

14141. R30816
   N-Acetylneuraminate + [Dihydrolipoyllysine-residue acetyltransferase] S-acetyldihydrolipoyllysine <=> Dihydrolipoylprotein + N-Acetyl-4-O-acetylneuraminate

14142. R30817
   N-Acetylneuraminate + [Dihydrolipoyllysine-residue acetyltransferase] S-acetyldihydrolipoyllysine <=> Dihydrolipoylprotein + N-Acetyl-9-O-acetylneuraminate

14143. R31336
   ADP-ribose + [Dihydrolipoyllysine-residue acetyltransferase] S-acetyldihydrolipoyllysine <=> Dihydrolipoylprotein + O-Acetyl-ADP-ribose

14144. R28382
   D-Glucose + O-Acetyl-ADP-ribose <=> ADP-ribose + 6-Acetyl-D-glucose

14145. R27999
   CoA|CoenzymeA|CoA-SH| + 6-Acetyl-D-glucose <=> Acetyl-CoA|Acetylcoenzyme A| + D-Glucose

14146. R27716
   CoA|CoenzymeA|CoA-SH| + p-Coumaroyl-diketide-CoA <=> Acetyl-CoA|Acetylcoenzyme A| + p-Coumaroyl-CoA

14147. R20954
   Oxygen + p-Coumaroyl-CoA + Tetrahydrobiopterin <=> Caffeoyl-CoA + 4a-Hydroxytetrahydrobiopterin

14148. R20811
   Oxygen + Tetrahydrobiopterin + 3-Deoxyestradiol <=> Estradiol-17beta + 4a-Hydroxytetrahydrobiopterin

14149. R20812
   Oxygen + Tetrahydrobiopterin + 3-Deoxyestradiol <=> Estra-1,3,5(10)-triene-2,17beta-diol + 4a-Hydroxytetrahydrobiopterin

14150. R15737
   NADH|DPNH|Reducednicotinamide adenine dinucleotide| + Oxygen + H+ + 3-Deoxyestradiol <=> H2O + NAD+|NAD|Nicotinamideadenine dinucleotide|DPN|Diphosphopyridinenucleotide|Nadide| + Estra-1,3,5(10)-triene-2,17beta-diol

14151. R7304
   H2O + NAD+|NAD|Nicotinamideadenine dinucleotide|DPN|Diphosphopyridinenucleotide|Nadide| + dTDP-4-amino-4,6-dideoxy-D-glucose <=> NADH|DPNH|Reducednicotinamide adenine dinucleotide| + Ammonia + H+ + dTDP-4-dehydro-beta-L-rhamnose

14152. R7306
   NADH|DPNH|Reducednicotinamide adenine dinucleotide| + Ammonia + H+ + N-Succinyl-2-L-amino-6-oxoheptanedioate <=> H2O + NAD+|NAD|Nicotinamideadenine dinucleotide|DPN|Diphosphopyridinenucleotide|Nadide| + N-Succinyl-LL-2,6-diaminoheptanedioate

14153. R7307
   H2O + NAD+|NAD|Nicotinamideadenine dinucleotide|DPN|Diphosphopyridinenucleotide|Nadide| + tRNA containing 6-isopentenyladenosine <=> NADH|DPNH|Reducednicotinamide adenine dinucleotide| + H+ + 3-Methyl-2-butenal + tRNA adenine

14154. R7867
   H2O + NADP+|NADP|Nicotinamideadenine dinucleotide phosphate|beta-Nicotinamideadenine dinucleotide phosphate|TPN|Triphosphopyridinenucleotide| + tRNA containing 6-isopentenyladenosine <=> NADPH + H+ + 3-Methyl-2-butenal + tRNA adenine

14155. R8870
   H2O + Oxygen + rRNA containing N6-methyladenine <=> Hydrogen peroxide|H2O2|Oxydol| + Formaldehyde + tRNA adenine

14156. R8884
   H2O + Oxygen + tRNA containing 6-isopentenyladenosine <=> Hydrogen peroxide|H2O2|Oxydol| + 3-Methyl-2-butenal + tRNA adenine

14157. R10081
   H2O + FAD + rRNA containing N6-methyladenine <=> Formaldehyde + FADH2 + tRNA adenine

14158. R10087
   H2O + FAD + tRNA containing 6-isopentenyladenosine <=> FADH2 + 3-Methyl-2-butenal + tRNA adenine

14159. R23174
   S-Adenosyl-L-methionine|S-Adenosylmethionine|AdoMet|SAM| + tRNA adenine <=> S-Adenosyl-L-homocysteine|S-Adenosylhomocysteine| + H+ + rRNA containing N6-methyladenine

14160. R22934
   S-Adenosyl-L-methionine|S-Adenosylmethionine|AdoMet|SAM| + 16-Ketoestradiol <=> S-Adenosyl-L-homocysteine|S-Adenosylhomocysteine| + H+ + 17beta-Hydroxy-3-methoxyestra-1,3,5(10)-trien-16-one

14161. R25348
   S-Adenosyl-L-homocysteine|S-Adenosylhomocysteine| + 17beta-Hydroxy-3-methoxyestra-1,3,5(10)-trien-16-one <=> S-Adenosyl-L-methionine|S-Adenosylmethionine|AdoMet|SAM| + 16-Ketoestradiol

14162. R26115
   5,6,7,8-Tetrahydromethanopterin|H4MPT|Tetrahydromethanopterin| + 17beta-Hydroxy-3-methoxyestra-1,3,5(10)-trien-16-one <=> 5-Methyl-5,6,7,8-tetrahydromethanopterin|5-Methyltetrahydromethanopterin|5-Methyl-H4MPT| + 16-Ketoestradiol

14163. R133399
   16alpha-Hydroxyestrone <=> 16-Ketoestradiol

14164. R25848
   5,6,7,8-Tetrahydromethanopterin|H4MPT|Tetrahydromethanopterin| + Feruloylputrescine <=> N-Caffeoylputrescine + 5-Methyl-5,6,7,8-tetrahydromethanopterin|5-Methyltetrahydromethanopterin|5-Methyl-H4MPT|

14165. R13861
   NADPH + Oxygen + H+ + p-Coumaroylputrescine <=> H2O + NADP+|NADP|Nicotinamideadenine dinucleotide phosphate|beta-Nicotinamideadenine dinucleotide phosphate|TPN|Triphosphopyridinenucleotide| + N-Caffeoylputrescine

14166. R16091
   NADH|DPNH|Reducednicotinamide adenine dinucleotide| + Oxygen + H+ + p-Coumaroylputrescine <=> H2O + NAD+|NAD|Nicotinamideadenine dinucleotide|DPN|Diphosphopyridinenucleotide|Nadide| + N-Caffeoylputrescine

14167. R20908
   Oxygen + Tetrahydrobiopterin + p-Coumaroylputrescine <=> N-Caffeoylputrescine + 4a-Hydroxytetrahydrobiopterin

14168. R20813
   Oxygen + Tetrahydrobiopterin + 4'-Hydroxyflavanone <=> Liquiritigenin + 4a-Hydroxytetrahydrobiopterin

14169. R20815
   Oxygen + Tetrahydrobiopterin + N-Benzylphthalimide <=> 2-(4-Hydroxybenzyl)isoindole-1,3-dione + 4a-Hydroxytetrahydrobiopterin

14170. R13571
   NADPH + Oxygen + H+ + N-Benzylphthalimide <=> H2O + NADP+|NADP|Nicotinamideadenine dinucleotide phosphate|beta-Nicotinamideadenine dinucleotide phosphate|TPN|Triphosphopyridinenucleotide| + 2-(4-Hydroxybenzyl)isoindole-1,3-dione

14171. R15743
   NADH|DPNH|Reducednicotinamide adenine dinucleotide| + Oxygen + H+ + N-Benzylphthalimide <=> H2O + NAD+|NAD|Nicotinamideadenine dinucleotide|DPN|Diphosphopyridinenucleotide|Nadide| + 2-(4-Hydroxybenzyl)isoindole-1,3-dione

14172. R18386
   2 NADPH + Oxygen + H+ + N-(p-Nitrobenzyl)phthalimide <=> H2O + 2 NADP+|NADP|Nicotinamideadenine dinucleotide phosphate|beta-Nicotinamideadenine dinucleotide phosphate|TPN|Triphosphopyridinenucleotide| + Nitrite + 2-(4-Hydroxybenzyl)isoindole-1,3-dione

14173. R19748
   2 NADPH + Oxygen + 2 H+ + N-(p-Nitrobenzyl)phthalimide <=> H2O + 2 NADP+|NADP|Nicotinamideadenine dinucleotide phosphate|beta-Nicotinamideadenine dinucleotide phosphate|TPN|Triphosphopyridinenucleotide| + Nitrite + 2-(4-Hydroxybenzyl)isoindole-1,3-dione

14174. R129531
   H2O + N-(p-Nitrobenzyl)phthalimide <=> Nitrite + 2-(4-Hydroxybenzyl)isoindole-1,3-dione

14175. R11030
   Oxygen + (Z)-Phenylacetaldehyde oxime <=> Nitrite + Phenylacetaldehyde

14176. R7322
   H2O + NAD+|NAD|Nicotinamideadenine dinucleotide|DPN|Diphosphopyridinenucleotide|Nadide| + Phenethylamine <=> NADH|DPNH|Reducednicotinamide adenine dinucleotide| + Ammonia + H+ + Phenylacetaldehyde

14177. R7311
   H2O + NAD+|NAD|Nicotinamideadenine dinucleotide|DPN|Diphosphopyridinenucleotide|Nadide| + L-Mimosine <=> NADH|DPNH|Reducednicotinamide adenine dinucleotide| + H+ + 3-Hydroxy-4H-pyrid-4-one + 2-Aminomalonate semialdehyde

14178. R7353
   H2O + NADP+|NADP|Nicotinamideadenine dinucleotide phosphate|beta-Nicotinamideadenine dinucleotide phosphate|TPN|Triphosphopyridinenucleotide| + L-Mimosine <=> NADPH + H+ + 3-Hydroxy-4H-pyrid-4-one + 2-Aminomalonate semialdehyde

14179. R8894
   H2O + Oxygen + L-Mimosine <=> Hydrogen peroxide|H2O2|Oxydol| + 3-Hydroxy-4H-pyrid-4-one + 2-Aminomalonate semialdehyde

14180. R8848
   H2O + Oxygen + N6-(1,2-Dicarboxyethyl)-AMP <=> AMP + Hydrogen peroxide|H2O2|Oxydol| + Oxaloacetate

14181. R8850
   H2O + Oxygen + N6-Methyl-2'-deoxyadenosine <=> Hydrogen peroxide|H2O2|Oxydol| + Formaldehyde + Deoxyadenosine

14182. R8852
   H2O + Oxygen + N(omega)-Methyl-L-arginine <=> Hydrogen peroxide|H2O2|Oxydol| + L-Arginine + Formaldehyde

14183. R8854
   H2O + Oxygen + S-(4-Bromophenyl)-L-cysteine <=> Ammonia + Hydrogen peroxide|H2O2|Oxydol| + S-(4-Bromophenyl)-mercaptopyruvate

14184. R8855
   H2O + Oxygen + (2R,4S)-2,4-Diaminopentanoate <=> Ammonia + Hydrogen peroxide|H2O2|Oxydol| + 2-Amino-4-oxopentanoic acid

14185. R10837
   2 H2O + Dehydroalanine + Thymyl acetate <=> Hydrogen peroxide|H2O2|Oxydol| + 2-Amino-4-oxopentanoic acid + Thymol

14186. R10847
   2 H2O + Dehydroalanine + Acetyleugenol <=> Hydrogen peroxide|H2O2|Oxydol| + 2-Amino-4-oxopentanoic acid + Eugenol

14187. R10860
   2 H2O + Aspirin + Dehydroalanine <=> Hydrogen peroxide|H2O2|Oxydol| + Salicylate + 2-Amino-4-oxopentanoic acid

14188. R10864
   2 H2O + Dehydroalanine + 4-Methylumbelliferyl acetate <=> Hydrogen peroxide|H2O2|Oxydol| + 4-Methylumbelliferone + 2-Amino-4-oxopentanoic acid

14189. R10808
   2 H2O + 4-Methylumbelliferyl acetate + 4-Vinylguaiacol <=> Hydrogen peroxide|H2O2|Oxydol| + 4-Methylumbelliferone + Zingerone

14190. R10807
   2 H2O + Aspirin + 4-Vinylguaiacol <=> Hydrogen peroxide|H2O2|Oxydol| + Salicylate + Zingerone

14191. R10809
   2 H2O + Heroin + 4-Vinylguaiacol <=> Hydrogen peroxide|H2O2|Oxydol| + 6-Acetylmorphine + Zingerone

14192. R21486
   NADH|DPNH|Reducednicotinamide adenine dinucleotide| + Oxygen + H+ + Zingerone <=> 2 H2O + NAD+|NAD|Nicotinamideadenine dinucleotide|DPN|Diphosphopyridinenucleotide|Nadide| + Dehydrozingerone

14193. R18727
   2 NADPH + Oxygen + H+ + Dehydrozingerone <=> H2O + 2 NADP+|NADP|Nicotinamideadenine dinucleotide phosphate|beta-Nicotinamideadenine dinucleotide phosphate|TPN|Triphosphopyridinenucleotide| + Acetate + 4-Vinylguaiacol

14194. R18702
   2 NADPH + Oxygen + H+ + Feruloyl-diketide-CoA <=> H2O + 2 NADP+|NADP|Nicotinamideadenine dinucleotide phosphate|beta-Nicotinamideadenine dinucleotide phosphate|TPN|Triphosphopyridinenucleotide| + Malonyl-CoA + 4-Vinylguaiacol

14195. R23214
   S-Adenosyl-L-methionine|S-Adenosylmethionine|AdoMet|SAM| + 4-Vinylguaiacol <=> S-Adenosyl-L-homocysteine|S-Adenosylhomocysteine| + H+ + Isoeugenol

14196. R22937
   S-Adenosyl-L-methionine|S-Adenosylmethionine|AdoMet|SAM| + Cumene <=> S-Adenosyl-L-homocysteine|S-Adenosylhomocysteine| + H+ + p-Cymene

14197. R22938
   S-Adenosyl-L-methionine|S-Adenosylmethionine|AdoMet|SAM| + Cumene <=> S-Adenosyl-L-homocysteine|S-Adenosylhomocysteine| + H+ + sec-Butylbenzene

14198. R11326
   NADH|DPNH|Reducednicotinamide adenine dinucleotide| + Oxygen + H+ + sec-Butylbenzene <=> H2O + NAD+|NAD|Nicotinamideadenine dinucleotide|DPN|Diphosphopyridinenucleotide|Nadide| + Acetaldehyde + Ethylbenzene

14199. R7315
   H2O + NAD+|NAD|Nicotinamideadenine dinucleotide|DPN|Diphosphopyridinenucleotide|Nadide| + N-Methylhistamine <=> NADH|DPNH|Reducednicotinamide adenine dinucleotide| + Ammonia + H+ + Methylimidazole acetaldehyde

14200. R7325
   H2O + NAD+|NAD|Nicotinamideadenine dinucleotide|DPN|Diphosphopyridinenucleotide|Nadide| + TES <=> NADH|DPNH|Reducednicotinamide adenine dinucleotide| + H+ + Sulfoacetaldehyde + Tromethamine

14201. R7328
   H2O + NAD+|NAD|Nicotinamideadenine dinucleotide|DPN|Diphosphopyridinenucleotide|Nadide| + 3-Methoxytyramine <=> NADH|DPNH|Reducednicotinamide adenine dinucleotide| + Ammonia + H+ + 3-Methoxy-4-hydroxyphenylacetaldehyde

14202. R7332
   NADH|DPNH|Reducednicotinamide adenine dinucleotide| + Ammonia + H+ + 4-(2-Amino-5-hydroxyphenyl)-2,4-dioxobutanoate <=> H2O + NAD+|NAD|Nicotinamideadenine dinucleotide|DPN|Diphosphopyridinenucleotide|Nadide| + 5-Hydroxykynurenine

14203. R7334
   NADH|DPNH|Reducednicotinamide adenine dinucleotide| + Ammonia + H+ + 3-Phosphonopyruvate <=> H2O + NAD+|NAD|Nicotinamideadenine dinucleotide|DPN|Diphosphopyridinenucleotide|Nadide| + 2-Amino-3-phosphonopropanoate

14204. R7341
   H2O + NAD+|NAD|Nicotinamideadenine dinucleotide|DPN|Diphosphopyridinenucleotide|Nadide| + 5-L-Glutamyl-taurine <=> NADH|DPNH|Reducednicotinamide adenine dinucleotide| + L-Glutamine + H+ + Sulfoacetaldehyde

14205. R7343
   H2O + NAD+|NAD|Nicotinamideadenine dinucleotide|DPN|Diphosphopyridinenucleotide|Nadide| + dTDP-4-acetamido-4,6-dideoxy-D-glucose <=> NADH|DPNH|Reducednicotinamide adenine dinucleotide| + H+ + dTDP-4-dehydro-beta-L-rhamnose + Acetamide

14206. R7344
   NADH|DPNH|Reducednicotinamide adenine dinucleotide| + Ammonia + H+ + Parapyruvate <=> H2O + NAD+|NAD|Nicotinamideadenine dinucleotide|DPN|Diphosphopyridinenucleotide|Nadide| + 4-Hydroxy-4-methylglutamate

14207. R9174
   NAD+|NAD|Nicotinamideadenine dinucleotide|DPN|Diphosphopyridinenucleotide|Nadide| + [eIF5A-precursor]-deoxyhypusine <=> NADH|DPNH|Reducednicotinamide adenine dinucleotide| + H+ + N-(4-Aminobutylidene)-[eIF5A-precursor]-lysine

14208. R9232
   NADP+|NADP|Nicotinamideadenine dinucleotide phosphate|beta-Nicotinamideadenine dinucleotide phosphate|TPN|Triphosphopyridinenucleotide| + [eIF5A-precursor]-deoxyhypusine <=> NADPH + H+ + N-(4-Aminobutylidene)-[eIF5A-precursor]-lysine

14209. R9255
   Oxygen + [eIF5A-precursor]-deoxyhypusine <=> Hydrogen peroxide|H2O2|Oxydol| + N-(4-Aminobutylidene)-[eIF5A-precursor]-lysine

14210. R8856
   H2O + Oxygen + N6-Acetyl-N6-hydroxy-L-lysine <=> Hydrogen peroxide|H2O2|Oxydol| + L-2-Aminoadipate 6-semialdehyde + Acetohydroxamic acid

14211. R8857
   H2O + Oxygen + erythro-3-Hydroxy-Ls-aspartate <=> Ammonia + Hydrogen peroxide|H2O2|Oxydol| + 2-Hydroxy-3-oxosuccinate

14212. R7848
   NADPH + Ammonia + H+ + 2-Hydroxy-3-oxosuccinate <=> H2O + NADP+|NADP|Nicotinamideadenine dinucleotide phosphate|beta-Nicotinamideadenine dinucleotide phosphate|TPN|Triphosphopyridinenucleotide| + erythro-3-Hydroxy-Ls-aspartate

14213. R14293
   NADPH + Oxygen + L-Aspartate + H+ <=> H2O + NADP+|NADP|Nicotinamideadenine dinucleotide phosphate|beta-Nicotinamideadenine dinucleotide phosphate|TPN|Triphosphopyridinenucleotide| + erythro-3-Hydroxy-Ls-aspartate

14214. R16286
   NADH|DPNH|Reducednicotinamide adenine dinucleotide| + Oxygen + L-Aspartate + H+ <=> H2O + NAD+|NAD|Nicotinamideadenine dinucleotide|DPN|Diphosphopyridinenucleotide|Nadide| + erythro-3-Hydroxy-Ls-aspartate